Rectum.out.p_ctg.gfa.seq.fa.len.linear.fa.bin.313 (ParkinsonLab/ChickenGIT_modeling): purine nucleobases degradation II (anaerobic)
Organism: an organism or community that the file does not name
10 reactions and 6 genes.

1. acetyl-CoA:phosphate acetyltransferase (rxn00173_c0), EC 2.3.1.8
   Phosphate + Acetyl-CoA ⇌ CoA + Acetylphosphate  (cytosol)
   Genes: Rectum_out_p_ctg_gfa_seq_fa_len_linear_f_732550_733500
   KEGG R00230; MetaNetX MNXR103319

2. ATP:acetate phosphotransferase (rxn00225_c0), EC 2.7.2.1
   ATP + Acetate ⇌ ADP + Acetylphosphate  (cytosol)
   Genes: Rectum_out_p_ctg_gfa_seq_fa_len_linear_f_1298365_1299555
   KEGG R00315; MetaNetX MNXR95269

3. 5,10-methylenetetrahydrofolate:NADP+ oxidoreductase (rxn00907_c0), EC 1.5.1.5
   NADP + 5-10-Methylenetetrahydrofolate ⇌ NADPH + 5-10-Methenyltetrahydrofolate  (cytosol)
   Genes: Rectum_out_p_ctg_gfa_seq_fa_len_linear_f_364957_364220
   KEGG R01220; MetaNetX MNXR101749

4. 5,10-Methenyltetrahydrofolate 5-hydrolase(decyclizing) (rxn01211_c0), EC 3.5.4.9
   H2O + 5-10-Methenyltetrahydrofolate ⇌ H+ + 10-Formyltetrahydrofolate  (cytosol)
   Genes: Rectum_out_p_ctg_gfa_seq_fa_len_linear_f_364957_364220
   KEGG R01655; MetaNetX MNXR101748

5. pyruvate ferredoxin oxidoreductase (rxn05938_c0), EC 1.2.7.1
   H+ + CO2 + Acetyl-CoA + 2 Reducedferredoxin ⇌ Pyruvate + CoA + 2 Oxidizedferredoxin  (cytosol)
   Genes: Rectum_out_p_ctg_gfa_seq_fa_len_linear_f_1112498_1115992

6. L-serine ammonia-lyase (rxn00165_c0), EC 4.3.1.17, 4.2.1.13
   L-Serine → NH3 + Pyruvate  (cytosol)
   Genes: Rectum_out_p_ctg_gfa_seq_fa_len_linear_f_1589515_1588583
   KEGG R00220, R00223; MetaNetX MNXR104339

7. L-Serine hydro-lyase (deaminating) (rxn00426_c0), EC 4.3.1.17, 4.2.1.13
   L-Serine ⇌ H2O + Dehydroalanine  (cytosol)
   KEGG R00590; MetaNetX MNXR104344

8. 2-Aminoacrylate aminohydrolase (rxn14245_c0), EC 4.3.1.17, 4.2.1.13
   H2O + Dehydroalanine → NH3 + Pyruvate  (cytosol)
   KEGG R08698; MetaNetX MNXR94778

9. 5,10-Methylenetetrahydrofolate:glycine hydroxymethyltransferase (rxn00692_c0), EC 2.1.2.1
   H2O + Glycine + 5-10-Methylenetetrahydrofolate ⇌ L-Serine + Tetrahydrofolate  (cytosol)
   Genes: Rectum_out_p_ctg_gfa_seq_fa_len_linear_f_548438_547242
   KEGG R00945; MetaNetX MNXR100142

10. 5,10-methylenetetrahydromethanopterin:glycine hydroxymethyltransferase (rxn15964_c0), EC 2.1.2.1
   L-Serine + H4MPT → H2O + Glycine + 5,10-Methylenetetrahydromethanopterin  (cytosol)
   Genes: Rectum_out_p_ctg_gfa_seq_fa_len_linear_f_548438_547242 Closed in the default model.

Genes: Rectum_out_p_ctg_gfa_seq_fa_len_linear_f_1589515_1588583, Rectum_out_p_ctg_gfa_seq_fa_len_linear_f_732550_733500, Rectum_out_p_ctg_gfa_seq_fa_len_linear_f_1298365_1299555, Rectum_out_p_ctg_gfa_seq_fa_len_linear_f_548438_547242, Rectum_out_p_ctg_gfa_seq_fa_len_linear_f_364957_364220, Rectum_out_p_ctg_gfa_seq_fa_len_linear_f_1112498_1115992